universe_draft (cdanielmachado/carveme): Glycolysis
Organism: an organism or community that the file does not name
4 reactions.
The model file names no subsystems; reactions are grouped by the subsystem or pathway that their identifiers have in BiGG, VMH, KEGG or MetaCyc, so a group may be only a fragment of its pathway.

1. Dehydrogluconokinase (2DHGLCK), EC 2.7.1.13
   ATP + 2 H+ + 2-Dehydro-D-gluconate <=> ADP + 6-Phospho-2-dehydro-D-gluconate  (cytosol)

2. Phosphogluconate 2 dehydrogenase (PGLCNDH), EC 1.1.1.43
   Nicotinamide adenine dinucleotide phosphate - reduced + 6-Phospho-2-dehydro-D-gluconate <=> 6-Phospho-D-gluconate + 2 H+ + Nicotinamide adenine dinucleotide phosphate  (cytosol)

3. GADktpp, EC 1.1.99.3
   Flavin adenine dinucleotide oxidized [cytosol] + D-Gluconate [periplasm] <=> Flavin adenine dinucleotide reduced [cytosol] + 2-Dehydro-D-gluconate [periplasm]

4. PDH2
   Coenzyme A + FMN + H+ + Pyruvate <=> Acetyl-CoA + CO2 + Reduced FMN  (cytosol)